Others in Escherichia coli DEC5A
Subsystem of AGORA2 Escherichia coli DEC5A, a genome-scale metabolic model of Escherichia coli DEC5A, version 2.01. It holds 6 reactions and 9 genes.

1. Carnityl-CoA dehydratse, EC 4.2.1.149
   L-Carnitinyl-CoA ⇌ crotonobetainyl-CoA + H2O  (cytosol)
   Genes: WP_001310172.1 or ECDEC5A_RS23735

2. 2,3-dihydroxybenzoate adenylate synthase, EC 2.7.7.58
   2,3-Dihydroxybenzoate + ATP + H+ → (2,3-Dihydroxybenzoyl)adenylate + Diphosphate  (cytosol)
   Genes: ECDEC5A_RS20855

3. Protein arginine iminohydrolase
   L-Arginyl-Protein + H2O + H+ ⇌ Ammonium + Protein L-citrulline  (cytosol)
   Genes: WP_000776384.1 or ECDEC5A_RS21435

4. NADPH protein-disulfide oxidoreductase
   NADP+ + Protein dithiol ⇌ H+ + NADPH + Protein disulfide  (cytosol)
   Genes: ECDEC5A_RS02075

5. triphosphoribosyl-dephospho-CoA synthase
   ATP + Dephospho-CoA + H+ ⇌ Adenine + 2-(5-triphosphoribosyl)-3-dephospho-CoA  (cytosol)
   Genes: ECDEC5A_RS10410 or WP_001295473.1

6. Peptide-methionine thioredoxin-disulfide S-oxidoreductase
   H2O + Peptide-L-methionine + Oxidized thioredoxin ⇌ Peptide-L-methionine (R)-S-oxide + Reduced thioredoxin  (cytosol)
   Genes: ECDEC5A_RS14620